fatty acid elongation -- saturated in Chlamydomonas reinhardtii
Subsystem of Chlamydomonas_reinhardtii_SEED_model (Fxe/biomodels), a genome-scale metabolic model of Chlamydomonas reinhardtii. It holds 6 reactions and 20 genes.
The model file names no subsystems; reactions are grouped by the subsystem or pathway that their identifiers have in BiGG, VMH, KEGG or MetaCyc, so a group may be only a fragment of its pathway.

reaction | equation | compartment | EC | gene rule | PMID
beta hydroxybutyryl acyl carrier protein dehydrase d0 | Beta-3-hydroxybutyryl-ACPs -> H2O + Crotonyl-ACPs | stroma_0 | 4.2.1.58 | Cre03.g208050.t1.2 or Cre03.g208050.t1.2_CDS | -
(3R)-3-hydroxyoctanoyl-[acyl-carrier protein] hydro-lyase (oct-2-enoyl-[acyl-carrier protein]-forming) | 3-Hydroxy-octanoyl-ACPs <-> H2O + (2E)-Octenoyl-[acp] | stroma_0 | 4.2.1.59 | Cre03.g208050.t1.2_CDS or Cre03.g208050.t1.2 | -
3-oxo-cis-vaccenoyl-[acyl-carrier protein] reductase | NADP + (R)-3-hydroxy-cis-vacc-11-enoyl-[acp] <-> NADPH + H+ + 3-oxo-cis-vaccenoyl-ACPs | stroma_0 | 1.1.1.100 | Cre03.g172000.t1.2_CDS or Cre16.g682100.t1.2_CDS or Cre09.g399200.t1.2 or Cre03.g213313.t1.1 or Cre01.g028600.t1.2_CDS or Cre09.g399000.t1.1 or Cre03.g213313.t1.1_CDS or Cre09.g399000.t1.1_CDS or Cre09.g399200.t1.2_CDS or Cre16.g682100.t1.2 or Cre17.g731850.t1.2 or Cre17.g731850.t1.2_CDS or Cre01.g028600.t1.2 or Cre01.g005400.t1.1 or Cre07.g315750.t1.2_CDS or Cre07.g315750.t1.2 or Cre03.g172000.t1.2 or Cre01.g005400.t1.1_CDS | -
3-hydroxy-cis-vaccenoyl-[acyl-carrier protein] dehydratase | (R)-3-hydroxy-cis-vacc-11-enoyl-[acp] -> H2O + a ( 2-trans-11-cis)-octadeca-2,11-dienoyl-[acyl-carrier protein] | stroma_0 | 4.2.1.61 | Cre03.g208050.t1.2 or Cre03.g208050.t1.2_CDS | -
3-oxo-stearoyl-[acyl-carrier protein] reductase | NADP + O-(S-3R-hydroxyoctadecanoylpantetheine-4'-phosphoryl)-L-serine residue <-> NADPH + H+ + 3-Oxostearoyl-[acp] | stroma_0 | 1.1.1.100 | Cre03.g172000.t1.2 or Cre01.g005400.t1.1_CDS or Cre07.g315750.t1.2_CDS or Cre07.g315750.t1.2 or Cre17.g731850.t1.2 or Cre17.g731850.t1.2_CDS or Cre01.g028600.t1.2 or Cre01.g005400.t1.1 or Cre09.g399000.t1.1 or Cre01.g028600.t1.2_CDS or Cre03.g213313.t1.1_CDS or Cre09.g399200.t1.2_CDS or Cre09.g399000.t1.1_CDS or Cre16.g682100.t1.2 or Cre09.g399200.t1.2 or Cre03.g213313.t1.1 or Cre16.g682100.t1.2_CDS or Cre03.g172000.t1.2_CDS | -
3-hydroxystearoyl-[acyl-carrier protein] dehydratase | O-(S-3R-hydroxyoctadecanoylpantetheine-4'-phosphoryl)-L-serine residue <-> H2O + (2E)-Octadecenoyl-[acp] | stroma_0 | 4.2.1.59 | Cre03.g208050.t1.2_CDS or Cre03.g208050.t1.2 | -

Genes: Cre03.g208050.t1.2, Cre03.g208050.t1.2_CDS, Cre03.g172000.t1.2_CDS, Cre16.g682100.t1.2_CDS, Cre09.g399200.t1.2, Cre03.g213313.t1.1, Cre01.g028600.t1.2_CDS, Cre09.g399000.t1.1, Cre03.g213313.t1.1_CDS, Cre09.g399000.t1.1_CDS, Cre09.g399200.t1.2_CDS, Cre16.g682100.t1.2, Cre17.g731850.t1.2, Cre17.g731850.t1.2_CDS, Cre01.g028600.t1.2, Cre01.g005400.t1.1, Cre07.g315750.t1.2_CDS, Cre07.g315750.t1.2, Cre03.g172000.t1.2, Cre01.g005400.t1.1_CDS